GCF_964239495.1 (pascalaldo/bigg_models_data): Valine, leucine, and isoleucine metabolism
Organism: an organism or community that the file does not name
17 reactions and 15 genes.
The model file names no subsystems; reactions are grouped by the subsystem or pathway that their identifiers have in BiGG, VMH, KEGG or MetaCyc, so a group may be only a fragment of its pathway.

1. Dihydroxy-acid dehydratase (2,3-dihydroxy-3-methylbutanoate), EC 4.2.1.9
   (R)-2,3-Dihydroxy-3-methylbutanoate => 3-Methyl-2-oxobutanoate + H2O  (cytosol)
   Genes: CLOINNGCF_964239495_15370

2. 2-isopropylmalate synthase, EC 2.3.3.13
   3-Methyl-2-oxobutanoate + Acetyl-CoA + H2O => 3-Carboxy-3-hydroxy-4-methylpentanoate + CoA + H+  (cytosol)
   Genes: CLOINNGCF_964239495_11015

3. 2-isopropylmalate hydratase, EC 4.2.1.33
   2-Isopropylmaleate + H2O <=> 3-Carboxy-3-hydroxy-4-methylpentanoate  (cytosol)
   Genes: CLOINNGCF_964239495_11020 and CLOINNGCF_964239495_11025

4. Valine transaminase, EC 2.6.1.42, 2.6.1.6
   2-Oxoglutarate + L-Valine <=> 3-Methyl-2-oxobutanoate + L-Glutamate  (cytosol)
   Genes: CLOINNGCF_964239495_12870

5. Valine-pyruvate aminotransferase, EC 2.6.1.66
   3-Methyl-2-oxobutanoate + L-Alanine <=> Pyruvate + L-Valine  (cytosol)
   Genes: CLOINNGCF_964239495_15430

6. 2-aceto-2-hydroxybutanoate synthase, EC 2.2.1.6
   2-Oxobutanoate + H+ + Pyruvate => (S)-2-Aceto-2-hydroxybutanoate + CO2  (cytosol)
   Genes: CLOINNGCF_964239495_04750 or CLOINNGCF_964239495_04755 or CLOINNGCF_964239495_15355 or (CLOINNGCF_964239495_04750 and CLOINNGCF_964239495_04755) or (CLOINNGCF_964239495_04755 and CLOINNGCF_964239495_15355)

7. Ketol-acid reductoisomerase (2-Acetolactate), EC 1.1.1.86
   (S)-2-Aceto-2-hydroxybutanoate + H+ + NADPH <=> (R)-2,3-Dihydroxy-3-methylpentanoate + NADP+  (cytosol)
   Genes: CLOINNGCF_964239495_15365

8. Dihydroxy-acid dehydratase (2,3-dihydroxy-3-methylpentanoate), EC 4.2.1.9
   (R)-2,3-Dihydroxy-3-methylpentanoate => (S)-3-Methyl-2-oxopentanoate + H2O  (cytosol)
   Genes: CLOINNGCF_964239495_15370

9. Isoleucine transaminase, EC 2.6.1.42
   2-Oxoglutarate + L-Isoleucine <=> (S)-3-Methyl-2-oxopentanoate + L-Glutamate  (cytosol)
   Genes: CLOINNGCF_964239495_12870

10. Leucine transaminase, EC 2.6.1.42, 2.6.1.6, 2.6.1.67
   2-Oxoglutarate + L-Leucine <=> 4-Methyl-2-oxopentanoate + L-Glutamate  (cytosol)
   Genes: CLOINNGCF_964239495_12870

11. Acetolactate synthase, EC 2.2.1.6
   H+ + 2 Pyruvate => (S)-2-Acetolactate + CO2  (cytosol)
   Genes: CLOINNGCF_964239495_04750 or CLOINNGCF_964239495_04755 or CLOINNGCF_964239495_15355 or (CLOINNGCF_964239495_04750 and CLOINNGCF_964239495_04755)

12. Ketol-acid reductoisomerase (2,3-dihydroxy-3-methylbutanoate), EC 1.1.1.383, 1.1.1.86
   (R)-2,3-Dihydroxy-3-methylbutanoate + NADP+ <=> (S)-2-Acetolactate + H+ + NADPH  (cytosol)
   Genes: CLOINNGCF_964239495_15365

13. 3-isopropylmalate dehydrogenase, EC 1.1.1.85
   3-Carboxy-2-hydroxy-4-methylpentanoate + NAD+ => 3-Carboxy-4-methyl-2-oxopentanoate + H+ + NADH  (cytosol)
   Genes: CLOINNGCF_964239495_11030 or CLOINNGCF_964239495_17335

14. 2-Oxo-4-methyl-3-carboxypentanoate decarboxylation, EC 1.1.1.85
   3-Carboxy-4-methyl-2-oxopentanoate + H+ => 4-Methyl-2-oxopentanoate + CO2  (cytosol)
   Genes: CLOINNGCF_964239495_11030 or CLOINNGCF_964239495_17335 (can also be spontaneous)

15. 3-isopropylmalate dehydratase, EC 4.2.1.33
   3-Carboxy-2-hydroxy-4-methylpentanoate <=> 2-Isopropylmaleate + H2O  (cytosol)
   Genes: CLOINNGCF_964239495_11020 and CLOINNGCF_964239495_11025

16. MB2CFO
   FAD + 2-methylbutanoyl-CoA => Trans-2-Methylbut-2-enoyl-CoA + FADH2 + 4 H+  (cytosol)
   Genes: CLOINNGCF_964239495_13570

17. L-threonine deaminase, EC 4.3.1.19
   L-Threonine => 2-Oxobutanoate + Ammonium  (cytosol)
   Genes: CLOINNGCF_964239495_08825 or CLOINNGCF_964239495_15350